One subsystem of Path2Models BMID000000140921, a genome-scale metabolic model of Pediococcus claussenii (strain ATCC BAA-344 / DSM 14800 / JCM 18046 / KCTC 3811 / P06): 1 reaction and 1 gene.
The model assigns no subsystems; reactions are grouped by the KEGG pathway of their KEGG reaction, so a group may be only a fragment of its pathway. Arrows are two-way because the pipeline did not curate directions.

- H(+) + beta-D-glucose 6-phosphate(2-) + ADP <-> ATP + D-glucopyranose in the intracellular. ATP:D-glucose 6-phosphotransferase (EC 2.7.1.1, 2.7.1.2), encoded by PECL_1101. KEGG R00299.

Subsystem: Butirosin and neomycin biosynthesis